Transport, extracellular in Lactococcus garvieae ATCC 49156
Subsystem of AGORA2 Lactococcus garvieae ATCC 49156, a genome-scale metabolic model of Lactococcus garvieae ATCC 49156, version 2.01. It holds 147 reactions and 110 genes.
Reactions are grouped by the subsystem they have in other AGORA2 strains.

reaction | equation | compartment | EC | gene rule | PMID
2-Demethylmenaquinone 8 uptake via ABC transporter | 2-Demethylmenaquinone 8 [extracellular] + ATP [cytoplasm] + H2O [cytoplasm] → 2-Demethylmenaquinone 8 [cytoplasm] + ADP [cytoplasm] + H+ [cytoplasm] + phosphate [cytoplasm] | several | - | - | -
3-Hydroxyphenylacetate transport in via proton symport reversible | 3-Hydroxyphenylacetate [extracellular] + H+ [extracellular] ⇌ 3-Hydroxyphenylacetate [cytoplasm] + H+ [cytoplasm] | several | - | - | -
(3,4-dihydroxyphenyl)acetate transport in via proton symport reversible | (3,4-dihydroxyphenyl)acetate [extracellular] + H+ [extracellular] ⇌ (3,4-dihydroxyphenyl)acetate [cytoplasm] + H+ [cytoplasm] | several | - | - | -
3-Methyl-2-oxopentanoate transport via proton symport reversible | 3-methyl-2-oxopentanoate [extracellular] + H+ [extracellular] ⇌ 3-methyl-2-oxopentanoate [cytoplasm] + H+ [cytoplasm] | several | - | - | -
4-aminobenzoic acid transport via proton symport | 4-Aminobenzoate [extracellular] + H+ [extracellular] → 4-Aminobenzoate [cytoplasm] + H+ [cytoplasm] | several | - | - | -
Acetaldehyde Reversible Transport | Acetaldehyde [extracellular] ⇌ Acetaldehyde [cytoplasm] | several | - | - | -
N-acetylglucosamine transport via proton symport irreversible | N-acetyl-D-glucosamine [extracellular] + H+ [extracellular] → N-acetyl-D-glucosamine [cytoplasm] + H+ [cytoplasm] | several | - | - | -
N-Acetyl-D-glucosamine transport via PEP:Pyr PTS | N-acetyl-D-glucosamine [extracellular] + Phosphoenolpyruvate [cytoplasm] → N-acetyl-D-glucosamine 6-phosphate(2-) [cytoplasm] + Pyruvate [cytoplasm] | several | 2.7.1.69 | g.26658.CDS.913 and g.26658.CDS.402 and g.26658.CDS.542 and g.26658.CDS.542 | -
acetate transporter | Acetate [extracellular] ⇌ Acetate [cytoplasm] | several | - | - | -
Adenosylcobalamin transport via ABC system | Adenosylcobalamin [extracellular] + ATP [cytoplasm] + H2O [cytoplasm] → Adenosylcobalamin [cytoplasm] + ADP [cytoplasm] + H+ [cytoplasm] + phosphate [cytoplasm] | several | - | 420889.6.1570_56.peg or 420889.6.1571_55.peg | -
L-alanyl-L-aspartate transport via ABC system | L-alanyl-L-aspartate [extracellular] + ATP [cytoplasm] + H2O [cytoplasm] → ADP [cytoplasm] + L-alanyl-L-aspartate [cytoplasm] + H+ [cytoplasm] + phosphate [cytoplasm] | several | - | g.26658.CDS.462 or g.26658.CDS.582 or g.26658.CDS.196 or g.26658.CDS.811 | -
L-alanyl-L-glutamine transport via ABC system | L-alanyl-L-glutamine [extracellular] + ATP [cytoplasm] + H2O [cytoplasm] → ADP [cytoplasm] + L-alanyl-L-glutamine [cytoplasm] + H+ [cytoplasm] + phosphate [cytoplasm] | several | - | g.26658.CDS.462 or g.26658.CDS.582 or g.26658.CDS.196 or g.26658.CDS.811 | -
L-alanyl-L-glutamate transport via ABC system | L-alanyl-L-glutamate [extracellular] + ATP [cytoplasm] + H2O [cytoplasm] → ADP [cytoplasm] + L-alanyl-L-glutamate [cytoplasm] + H+ [cytoplasm] + phosphate [cytoplasm] | several | - | g.26658.CDS.462 or g.26658.CDS.582 or g.26658.CDS.196 or g.26658.CDS.811 | -
L-alanylglycine transport via ABC system | L-alanylglycine [extracellular] + ATP [cytoplasm] + H2O [cytoplasm] → ADP [cytoplasm] + L-alanylglycine [cytoplasm] + H+ [cytoplasm] + phosphate [cytoplasm] | several | - | g.26658.CDS.462 or g.26658.CDS.582 or g.26658.CDS.196 or g.26658.CDS.811 | -
L-alanyl-L-histidine transport via ABC system | L-alanyl-L-histidine [extracellular] + ATP [cytoplasm] + H2O [cytoplasm] → ADP [cytoplasm] + L-alanyl-L-histidine [cytoplasm] + H+ [cytoplasm] + phosphate [cytoplasm] | several | - | g.26658.CDS.462 or g.26658.CDS.582 or g.26658.CDS.196 or g.26658.CDS.811 | -
L-alanyl-L-leucine transport via ABC system | L-alanyl-L-leucine [extracellular] + ATP [cytoplasm] + H2O [cytoplasm] → ADP [cytoplasm] + L-alanyl-L-leucine [cytoplasm] + H+ [cytoplasm] + phosphate [cytoplasm] | several | - | g.26658.CDS.462 or g.26658.CDS.582 or g.26658.CDS.196 or g.26658.CDS.811 | -
Transport of Alanine via Pat4 | L-alanine [extracellular] ⇌ L-alanine [cytoplasm] | several | - | 420889.6.743.peg or 420889.6.1716.peg | -
L-alanyl-L-threonine transport via ABC system | L-alanyl-L-threonine [extracellular] + ATP [cytoplasm] + H2O [cytoplasm] → ADP [cytoplasm] + L-alanyl-L-threonine [cytoplasm] + H+ [cytoplasm] + phosphate [cytoplasm] | several | - | g.26658.CDS.462 or g.26658.CDS.582 or g.26658.CDS.196 or g.26658.CDS.811 | -
arbutin transport via PEP:Pyr PTS | Arbutin [extracellular] + Phosphoenolpyruvate [cytoplasm] → Arbutin 6-phosphate [cytoplasm] + Pyruvate [cytoplasm] | several | - | g.26658.CDS.1098 and g.26658.CDS.913 and g.26658.CDS.402 and g.26658.CDS.1098 and g.26658.CDS.1098 | -
L-arabinose transport via ABC system | L-arabinose [extracellular] + ATP [cytoplasm] + H2O [cytoplasm] → ADP [cytoplasm] + L-arabinose [cytoplasm] + H+ [cytoplasm] + phosphate [cytoplasm] | several | 3.6.3.17 | g.26658.CDS.702 | -
L arginine transport in via proton symport | L-arginine [extracellular] + H+ [extracellular] → L-arginine [cytoplasm] + H+ [cytoplasm] | several | - | - | -
Y+Lat2 Utilized Transport | L-arginine [extracellular] + Ornithine [cytoplasm] ⇌ L-arginine [cytoplasm] + Ornithine [extracellular] | several | - | 420889.6.1178.peg or 420889.6.1665.peg or 420889.6.91.peg | -
arsenobetaine transport in via ABC system | Arsenobetaine [extracellular] + ATP [cytoplasm] + H2O [cytoplasm] → ADP [cytoplasm] + Arsenobetaine [cytoplasm] + H+ [cytoplasm] + phosphate [cytoplasm] | several | - | g.26658.CDS.78 and g.26658.CDS.506 and g.26658.CDS.506 | -
Biotin transport via ABC system | ATP [cytoplasm] + Biotin [extracellular] + H2O [cytoplasm] → ADP [cytoplasm] + Biotin [cytoplasm] + H+ [cytoplasm] + phosphate [cytoplasm] | several | - | 420889.6.1234_16.peg | -
Calcium transport via proton antiport, irreversible | calcium(2+) [extracellular] + H+ [cytoplasm] → calcium(2+) [cytoplasm] + H+ [extracellular] | several | - | - | -
Cob(1)alamin transport via ABC system | ATP [cytoplasm] + Cob(I)alamin [extracellular] + H2O [cytoplasm] → ADP [cytoplasm] + Cob(I)alamin [cytoplasm] + H+ [cytoplasm] + phosphate [cytoplasm] | several | 3.6.3.33 | unknown gene and g.26658.CDS.1178 and g.26658.CDS.1030 and unknown gene | -
Cob(II)alamin transport via ABC system | ATP [cytoplasm] + Cob(II)alamin [extracellular] + H2O [cytoplasm] → ADP [cytoplasm] + Cob(II)alamin [cytoplasm] + H+ [cytoplasm] + phosphate [cytoplasm] | several | - | g.26658.CDS.1030 and g.26658.CDS.1178 and unknown gene | -
cadmium transport out via ABC system | ATP [cytoplasm] + Cadmium [cytoplasm] + H2O [cytoplasm] → ADP [cytoplasm] + Cadmium [extracellular] + H+ [cytoplasm] + phosphate [cytoplasm] | several | 3.6.3.3, 3.6.3.46 | g.26658.CDS.291 or g.26658.CDS.36 or g.26658.CDS.813 or g.26658.CDS.559 | -
cellobiose transport via PEPPyr PTS | cellobiose [extracellular] + Phosphoenolpyruvate [cytoplasm] → 6-Phospho-beta-D-glucosyl-(1,4)-D-glucose [cytoplasm] + Pyruvate [cytoplasm] | several | - | (g.26658.CDS.826 and (g.26658.CDS.944 or g.26658.CDS.885 or g.26658.CDS.807 or g.26658.CDS.961 or g.26658.CDS.695)) or g.26658.CDS.91 or g.26658.CDS.960 or g.26658.CDS.347 | -
L-cysteinylglycine transport via ABC system | ATP [cytoplasm] + L-cysteinylglycine [extracellular] + H2O [cytoplasm] → ADP [cytoplasm] + L-cysteinylglycine [cytoplasm] + H+ [cytoplasm] + phosphate [cytoplasm] | several | - | g.26658.CDS.462 or g.26658.CDS.582 or g.26658.CDS.196 or g.26658.CDS.811 | -
CO2 Transporter via Diffusion | CO2 [extracellular] ⇌ CO2 [cytoplasm] | several | - | - | -
cobalt transport in/out via permease (no H+) | Co2+ [cytoplasm] ⇌ Co2+ [extracellular] | several | - | g.26658.CDS.1722 | -
Crotono-betaine ABC transport | ATP [cytoplasm] + crotonobetaine [extracellular] + H2O [cytoplasm] → ADP [cytoplasm] + crotonobetaine [cytoplasm] + H+ [cytoplasm] + phosphate [cytoplasm] | several | - | g.26658.CDS.506 and g.26658.CDS.78 and g.26658.CDS.506 | -
L-cysteine transport via ABC system | ATP [cytoplasm] + L-cysteine [extracellular] + H2O [cytoplasm] → ADP [cytoplasm] + L-cysteine [cytoplasm] + H+ [cytoplasm] + phosphate [cytoplasm] | several | 3.6.3.21 | 420889.6.721_20.peg | -
D-Alanine Transport via Proton Symport | D-alanine [extracellular] + H+ [extracellular] ⇌ D-alanine [cytoplasm] + H+ [cytoplasm] | several | - | g.26658.CDS.761 or g.26658.CDS.1174 or ((g.26658.CDS.761 or g.26658.CDS.1174) and unknown gene) | -
M-diaminopimelic acid ABC transport | meso-2,6-Diaminoheptanedioate [extracellular] + ATP [cytoplasm] + H2O [cytoplasm] → meso-2,6-Diaminoheptanedioate [cytoplasm] + ADP [cytoplasm] + H+ [cytoplasm] + phosphate [cytoplasm] | several | - | - | -
Gemcitabine (2,2-difluorodeoxycytidine) Purine nucleoside ABC transporter | ATP [cytoplasm] + Gemcitabine [extracellular] + H2O [cytoplasm] → ADP [cytoplasm] + Gemcitabine [cytoplasm] + H+ [cytoplasm] + phosphate [cytoplasm] | several | - | - | -
2,2-Difluorodeoxyuridine export | 2,2-Difluorodeoxyuridine [cytoplasm] → 2,2-Difluorodeoxyuridine [extracellular] | several | - | - | -
Deoxyribose transport via ABC system | ATP [cytoplasm] + 2-deoxy-D-ribose [extracellular] + H2O [cytoplasm] → ADP [cytoplasm] + 2-deoxy-D-ribose [cytoplasm] + H+ [cytoplasm] + phosphate [cytoplasm] | several | - | unknown genes and g.26658.CDS.392 | -
d_Serine transport via proton symport | H+ [extracellular] + D-serine [extracellular] ⇌ H+ [cytoplasm] + D-serine [cytoplasm] | several | - | g.26658.CDS.1174 or g.26658.CDS.761 | -
ethanol reversible transport via proton symport | Ethanol [extracellular] + H+ [extracellular] ⇌ Ethanol [cytoplasm] + H+ [cytoplasm] | several | - | - | -
iron (II) transport via ABC system | ATP [cytoplasm] + Fe2+ [extracellular] + H2O [cytoplasm] → ADP [cytoplasm] + Fe2+ [cytoplasm] + H+ [cytoplasm] + phosphate [cytoplasm] | several | - | g.26658.CDS.316 | -
iron (III) transport via ABC system | ATP [cytoplasm] + Fe3+ [extracellular] + H2O [cytoplasm] → ADP [cytoplasm] + Fe3+ [cytoplasm] + H+ [cytoplasm] + phosphate [cytoplasm] | several | 3.6.3.30 | - | -
Folate Transport by ABCa11 | ATP [cytoplasm] + Folate [cytoplasm] + H2O [cytoplasm] → ADP [cytoplasm] + Folate [extracellular] + H+ [cytoplasm] + phosphate [cytoplasm] | several | - | 420889.6.1731_25.peg or 420889.6.1768_26.peg or 420889.6.1769_27.peg or 420889.6.1770_27.peg | -
formate transport via diffusion | Formate [extracellular] ⇌ Formate [cytoplasm] | several | - | - | -
D-fructose transport via PEP:Pyr PTS | D-Fructose [extracellular] + Phosphoenolpyruvate [cytoplasm] → D-Fructose 1-phosphate [cytoplasm] + Pyruvate [cytoplasm] | several | - | (g.26658.CDS.874 or g.26658.CDS.660) and g.26658.CDS.913 and g.26658.CDS.402 and (g.26658.CDS.660 or g.26658.CDS.874) and (g.26658.CDS.874 or g.26658.CDS.660) | -
Galactitol transport via PEP:Pyr PTS | galactitol [extracellular] + Phosphoenolpyruvate [cytoplasm] → Galactitol 1-phosphate [cytoplasm] + Pyruvate [cytoplasm] | several | - | unknown genes and g.26658.CDS.402 and g.26658.CDS.913 and unknown gene | -
D-galactose transport via ABC system | ATP [cytoplasm] + D-Galactose [extracellular] + H2O [cytoplasm] → ADP [cytoplasm] + D-Galactose [cytoplasm] + H+ [cytoplasm] + phosphate [cytoplasm] | several | 3.6.3.17 | - | -
D-glucosamine transport via PEP:Pyr PTS | D-Glucosamine [extracellular] + Phosphoenolpyruvate [cytoplasm] → D-Glucosamine 6-phosphate [cytoplasm] + Pyruvate [cytoplasm] | several | - | g.26658.CDS.913 and g.26658.CDS.402 | -
gbbtn[c] ABC transport | ATP [cytoplasm] + gamma-butyrobetaine [extracellular] + H2O [cytoplasm] → ADP [cytoplasm] + gamma-butyrobetaine [cytoplasm] + H+ [cytoplasm] + phosphate [cytoplasm] | several | - | g.26658.CDS.78 and g.26658.CDS.506 and g.26658.CDS.506 | -
Glycoaldehydye reversible transport | glycolaldehyde [extracellular] ⇌ glycolaldehyde [cytoplasm] | several | - | - | -
D-gluconate transport via proton symport, reversible | D-gluconate [extracellular] + H+ [extracellular] ⇌ D-gluconate [cytoplasm] + H+ [cytoplasm] | several | - | g.26658.CDS.1190 | -
D-glucose transport via ABC system | ATP [cytoplasm] + D-glucose [extracellular] + H2O [cytoplasm] → ADP [cytoplasm] + D-glucose [cytoplasm] + H+ [cytoplasm] + phosphate [cytoplasm] | several | 3.6.3.17 | g.26658.CDS.702 | -
D-glucose transport via PEP:Pyr PTS | D-glucose [extracellular] + Phosphoenolpyruvate [cytoplasm] → D-Glucose 6-phosphate [cytoplasm] + Pyruvate [cytoplasm] | several | - | (unknown gene and g.26658.CDS.402 and unknown gene and g.26658.CDS.913 and unknown gene) or (g.26658.CDS.145 and g.26658.CDS.145) | -
Glycyl-L-asparagine transport via ABC system | ATP [cytoplasm] + Glycyl-L-asparagine [extracellular] + H2O [cytoplasm] → ADP [cytoplasm] + Glycyl-L-asparagine [cytoplasm] + H+ [cytoplasm] + phosphate [cytoplasm] | several | - | g.26658.CDS.462 or g.26658.CDS.582 or g.26658.CDS.196 or g.26658.CDS.811 | -
Glycyl-L-aspartate transport via ABC system | ATP [cytoplasm] + Glycyl-L-aspartate [extracellular] + H2O [cytoplasm] → ADP [cytoplasm] + Glycyl-L-aspartate [cytoplasm] + H+ [cytoplasm] + phosphate [cytoplasm] | several | - | g.26658.CDS.462 or g.26658.CDS.582 or g.26658.CDS.196 or g.26658.CDS.811 | -
Glycine betaine transport via ABC system | ATP [cytoplasm] + glycine betaine [extracellular] + H2O [cytoplasm] → ADP [cytoplasm] + glycine betaine [cytoplasm] + H+ [cytoplasm] + phosphate [cytoplasm] | several | - | (g.26658.CDS.506 and g.26658.CDS.78 and g.26658.CDS.506) or g.26658.CDS.1420 or g.26658.CDS.1331 or g.26658.CDS.78 | -
Gly-Cys ABC transporter | ATP [cytoplasm] + Gly-Cys [extracellular] + H2O [cytoplasm] → ADP [cytoplasm] + Gly-Cys [cytoplasm] + H+ [cytoplasm] + phosphate [cytoplasm] | several | - | g.26658.CDS.462 or g.26658.CDS.582 or g.26658.CDS.196 or g.26658.CDS.811 | -
Glycerol Transport via Channel | Glycerol [cytoplasm] ⇌ Glycerol [extracellular] | several | - | g.26658.CDS.764 or g.26658.CDS.515 | -
Glycyl-L-glutamine transport via ABC system | ATP [cytoplasm] + Glycyl-L-glutamine [extracellular] + H2O [cytoplasm] → ADP [cytoplasm] + Glycyl-L-glutamine [cytoplasm] + H+ [cytoplasm] + phosphate [cytoplasm] | several | - | g.26658.CDS.462 or g.26658.CDS.582 or g.26658.CDS.196 or g.26658.CDS.811 | -
Glycyl-L-glutamate transport via ABC system | ATP [cytoplasm] + Glycyl-L-glutamate [extracellular] + H2O [cytoplasm] → ADP [cytoplasm] + Glycyl-L-glutamate [cytoplasm] + H+ [cytoplasm] + phosphate [cytoplasm] | several | - | g.26658.CDS.462 or g.26658.CDS.582 or g.26658.CDS.196 or g.26658.CDS.811 | -
Transport of Glycylleucine by the Apical Pept1 Amino Acid Transporters | Glycylleucine [extracellular] + H+ [extracellular] → Glycylleucine [cytoplasm] + H+ [cytoplasm] | several | - | g.26658.CDS.462 or g.26658.CDS.582 or g.26658.CDS.196 or g.26658.CDS.811 | -
Glycyl-L-methionine transport via ABC system | ATP [cytoplasm] + Glycyl-L-methionine [extracellular] + H2O [cytoplasm] → ADP [cytoplasm] + Glycyl-L-methionine [cytoplasm] + H+ [cytoplasm] + phosphate [cytoplasm] | several | - | g.26658.CDS.462 or g.26658.CDS.582 or g.26658.CDS.196 or g.26658.CDS.811 | -
Glycyl-L-phenylalanine transport via ABC system | ATP [cytoplasm] + Glycylphenylalanine [extracellular] + H2O [cytoplasm] → ADP [cytoplasm] + Glycylphenylalanine [cytoplasm] + H+ [cytoplasm] + phosphate [cytoplasm] | several | - | g.26658.CDS.462 or g.26658.CDS.582 or g.26658.CDS.196 or g.26658.CDS.811 | -
Glycyl-L-proline transport via ABC system | ATP [cytoplasm] + Glycylproline [extracellular] + H2O [cytoplasm] → ADP [cytoplasm] + Glycylproline [cytoplasm] + H+ [cytoplasm] + phosphate [cytoplasm] | several | - | g.26658.CDS.462 or g.26658.CDS.582 or g.26658.CDS.196 or g.26658.CDS.811 | -
Glycyl-L-tyrosine transport via ABC system | ATP [cytoplasm] + Glycyl-L-tyrosine [extracellular] + H2O [cytoplasm] → ADP [cytoplasm] + Glycyl-L-tyrosine [cytoplasm] + H+ [cytoplasm] + phosphate [cytoplasm] | several | - | g.26658.CDS.462 or g.26658.CDS.582 or g.26658.CDS.196 or g.26658.CDS.811 | -
Glycine Reversible Transport via Proton Symport | Glycine [extracellular] + H+ [extracellular] ⇌ Glycine [cytoplasm] + H+ [cytoplasm] | several | - | 420889.6.1716_7.peg or 420889.6.743_7.peg | -
guanine transport in via proton symport | Guanine [extracellular] + H+ [extracellular] → Guanine [cytoplasm] + H+ [cytoplasm] | several | - | - | -
H2O Transport via Diffusion | H2O [extracellular] ⇌ H2O [cytoplasm] | several | - | - | -
Heme transport via ABC system | ATP [cytoplasm] + H2O [cytoplasm] + Protoheme [extracellular] → ADP [cytoplasm] + H+ [cytoplasm] + Protoheme [cytoplasm] + phosphate [cytoplasm] | several | 3.6.3.41 | - | -
Mercury (Hg+2) ABC transporter | ATP [cytoplasm] + H2O [cytoplasm] + Hg2+ [cytoplasm] → ADP [cytoplasm] + H+ [cytoplasm] + Hg2+ [extracellular] + phosphate [cytoplasm] | several | - | g.26658.CDS.291 or g.26658.CDS.813 or g.26658.CDS.36 or g.26658.CDS.559 | -
Hypoxanthine transport irreversible | Hypoxanthine [extracellular] → Hypoxanthine [cytoplasm] | several | - | g.26658.CDS.37 | -
lactose transport via ABC system (import) | ATP [cytoplasm] + H2O [cytoplasm] + Lactose [extracellular] → ADP [cytoplasm] + H+ [cytoplasm] + Lactose [cytoplasm] + phosphate [cytoplasm] | several | - | - | -
L-leucine reversible transport via proton symport | H+ [extracellular] + L-leucine [extracellular] ⇌ H+ [cytoplasm] + L-leucine [cytoplasm] | several | - | - | -
L-lysine reversible transport via proton symport | H+ [extracellular] + L-lysine [extracellular] ⇌ H+ [cytoplasm] + L-lysine [cytoplasm] | several | - | 420889.6.432_25.peg | -
maltohexaose transport via ABC system | ATP [cytoplasm] + H2O [cytoplasm] + Maltohexaose [extracellular] → ADP [cytoplasm] + H+ [cytoplasm] + Maltohexaose [cytoplasm] + phosphate [cytoplasm] | several | - | g.26658.CDS.110 or g.26658.CDS.904 or g.26658.CDS.963 | -
Maltotriose transport via ABC system | ATP [cytoplasm] + H2O [cytoplasm] + maltotriose [extracellular] → ADP [cytoplasm] + H+ [cytoplasm] + maltotriose [cytoplasm] + phosphate [cytoplasm] | several | 3.6.3 | g.26658.CDS.110 and g.26658.CDS.963 and g.26658.CDS.904 and unknown gene | -
maltose transport via ABC system | ATP [cytoplasm] + H2O [cytoplasm] + Maltose [extracellular] → ADP [cytoplasm] + H+ [cytoplasm] + Maltose [cytoplasm] + phosphate [cytoplasm] | several | 3.6.3.19 | g.26658.CDS.702 or (g.26658.CDS.963 and g.26658.CDS.904 and g.26658.CDS.110) | -
maltose transport via PEP:Pyr PTS | Maltose [extracellular] + Phosphoenolpyruvate [cytoplasm] → Maltose 6-phosphate [cytoplasm] + Pyruvate [cytoplasm] | several | - | g.26658.CDS.145 and g.26658.CDS.402 and g.26658.CDS.913 and g.26658.CDS.145 | -
mannose transport via ABC transporter | ATP [cytoplasm] + H2O [cytoplasm] + D-Mannose [extracellular] → ADP [cytoplasm] + H+ [cytoplasm] + D-Mannose [cytoplasm] + phosphate [cytoplasm] | several | - | - | -
D-mannose transport via PEP:Pyr PTS | D-Mannose [extracellular] + Phosphoenolpyruvate [cytoplasm] → D-Mannose 6-phosphate [cytoplasm] + Pyruvate [cytoplasm] | several | - | g.26658.CDS.525 or g.26658.CDS.1188 or (g.26658.CDS.402 and g.26658.CDS.724 and g.26658.CDS.913 and (g.26658.CDS.818 or g.26658.CDS.1065) and g.26658.CDS.724) | -
L-methionyl-L-alanine transport via ABC system | ATP [cytoplasm] + H2O [cytoplasm] + L-methionyl-L-alanine [extracellular] → ADP [cytoplasm] + H+ [cytoplasm] + L-methionyl-L-alanine [cytoplasm] + phosphate [cytoplasm] | several | - | g.26658.CDS.462 or g.26658.CDS.582 or g.26658.CDS.196 or g.26658.CDS.811 | -
D-methionine transport via ABC system | ATP [cytoplasm] + H2O [cytoplasm] + D-Methionine [extracellular] → ADP [cytoplasm] + H+ [cytoplasm] + D-Methionine [cytoplasm] + phosphate [cytoplasm] | several | - | g.26658.CDS.61 and unknown gene and g.26658.CDS.339 | -
L-methionine S-oxide transport via ABC system | ATP [cytoplasm] + H2O [cytoplasm] + L-Methionine Sulfoxide [extracellular] → ADP [cytoplasm] + H+ [cytoplasm] + L-Methionine Sulfoxide [cytoplasm] + phosphate [cytoplasm] | several | - | g.26658.CDS.339 and unknown gene and g.26658.CDS.61 | -
L-methionine R-oxide transport via ABC system | ATP [cytoplasm] + H2O [cytoplasm] + L-methionine-R-sulfoxide [extracellular] → ADP [cytoplasm] + H+ [cytoplasm] + L-methionine-R-sulfoxide [cytoplasm] + phosphate [cytoplasm] | several | - | unknown gene and g.26658.CDS.61 and g.26658.CDS.339 | -
L-methionine transport via ABC system | ATP [cytoplasm] + H2O [cytoplasm] + L-methionine [extracellular] → ADP [cytoplasm] + H+ [cytoplasm] + L-methionine [cytoplasm] + phosphate [cytoplasm] | several | - | 420889.6.199_25.peg or 420889.6.200_23.peg or 420889.6.201_24.peg | -
Menaquinone Secretion/ Uptake (Menaquinone 8) | Menaquinone 8 [cytoplasm] ⇌ Menaquinone 8 [extracellular] | several | - | - | -
mannitol transport via PEP:Pyr PTS | D-Mannitol [extracellular] + Phosphoenolpyruvate [cytoplasm] → D-Mannitol 1-phosphate [cytoplasm] + Pyruvate [cytoplasm] | several | - | g.26658.CDS.402 and g.26658.CDS.913 and g.26658.CDS.552 and g.26658.CDS.156 and g.26658.CDS.552 | -
manganese transport via ABC system | ATP [cytoplasm] + H2O [cytoplasm] + Mn2+ [extracellular] → ADP [cytoplasm] + H+ [cytoplasm] + Mn2+ [cytoplasm] + phosphate [cytoplasm] | several | 3.6.3.35 | unknown gene and g.26658.CDS.1292 and unknown gene and g.26658.CDS.1709 | -
manganese transport in via proton symport | H+ [extracellular] + Mn2+ [extracellular] → H+ [cytoplasm] + Mn2+ [cytoplasm] | several | - | g.26658.CDS.773 | -
Nicotinic acid transport in via ABC transporter | ATP [cytoplasm] + H2O [cytoplasm] + Nicotinate [extracellular] → ADP [cytoplasm] + H+ [cytoplasm] + Nicotinate [cytoplasm] + phosphate [cytoplasm] | several | - | 420889.6.711.peg | -
sodium transport out via proton antiport | H+ [extracellular] + Sodium [cytoplasm] → H+ [cytoplasm] + Sodium [extracellular] | several | - | g.26658.CDS.1887 or g.26658.CDS.53 or g.26658.CDS.143 or g.26658.CDS.139 or (unknown gene and (g.26658.CDS.139 or g.26658.CDS.143 or g.26658.CDS.53 or g.26658.CDS.1887)) | -
Transport of Ammonium ion | Ammonium [extracellular] ⇌ Ammonium [cytoplasm] | several | 3.2.1.18 | - | -
NMN permease | NMN [extracellular] → NMN [cytoplasm] | several | - | 420889.6.562_8.peg | -
O2 Transport (Diffusion) | O2 [extracellular] ⇌ O2 [cytoplasm] | several | - | - | -
Fatty Acid Transport via Diffusion | octadecanoate (n-C18:0) [extracellular] ⇌ octadecanoate (n-C18:0) [cytoplasm] | several | - | - | -
Lead (Pb+2) ABC transporter | ATP [cytoplasm] + H2O [cytoplasm] + Lead [cytoplasm] → ADP [cytoplasm] + H+ [cytoplasm] + Lead [extracellular] + phosphate [cytoplasm] | several | - | g.26658.CDS.559 or g.26658.CDS.291 or g.26658.CDS.813 or g.26658.CDS.36 | -
L-phenylalanine reversible transport via proton symport | H+ [extracellular] + L-phenylalanine [extracellular] ⇌ H+ [cytoplasm] + L-phenylalanine [cytoplasm] | several | - | - | -
phosphate transport via ABC system | ATP [cytoplasm] + H2O [cytoplasm] + phosphate [extracellular] → ADP [cytoplasm] + H+ [cytoplasm] + 2 phosphate [cytoplasm] | several | 3.6.3.27 | (g.26658.CDS.590 or g.26658.CDS.459) and g.26658.CDS.757 and (g.26658.CDS.929 or g.26658.CDS.81) and g.26658.CDS.928 | -
PIt7ir | 3 Sodium [extracellular] + phosphate [extracellular] → 3 Sodium [cytoplasm] + phosphate [cytoplasm] | several | - | g.26658.CDS.714 | -
Pantothenate transport via ECF transporter | ATP [cytoplasm] + H2O [cytoplasm] + (R)-Pantothenate [extracellular] → ADP [cytoplasm] + H+ [cytoplasm] + phosphate [cytoplasm] + (R)-Pantothenate [cytoplasm] | several | - | 420889.6.1543.peg | -
L-proline transport via ABC system | ATP [cytoplasm] + H2O [cytoplasm] + L-proline [extracellular] → ADP [cytoplasm] + H+ [cytoplasm] + phosphate [cytoplasm] + L-proline [cytoplasm] | several | - | g.26658.CDS.1420 or g.26658.CDS.1331 | -
Putrescine-ABC transport | ATP [cytoplasm] + H2O [cytoplasm] + Putrescine [extracellular] → ADP [cytoplasm] + H+ [cytoplasm] + phosphate [cytoplasm] + Putrescine [cytoplasm] | several | 3.6.3.31 | unknown genes and g.26658.CDS.195 and g.26658.CDS.769 and g.26658.CDS.438 and g.26658.CDS.664 | -
Pyridoxamine transport via ECF transporter | ATP [cytoplasm] + H2O [cytoplasm] + Pyridoxamine [extracellular] → ADP [cytoplasm] + H+ [cytoplasm] + phosphate [cytoplasm] + Pyridoxamine [cytoplasm] | several | - | - | -
Pyridoxine transport via ECF transporter | ATP [cytoplasm] + H2O [cytoplasm] + Pyridoxine [extracellular] → ADP [cytoplasm] + H+ [cytoplasm] + phosphate [cytoplasm] + Pyridoxine [cytoplasm] | several | - | 420889.6.313_18.peg | -
Pyridoxal transport via ECF transporter | ATP [cytoplasm] + H2O [cytoplasm] + Pyridoxal [extracellular] → ADP [cytoplasm] + H+ [cytoplasm] + phosphate [cytoplasm] + Pyridoxal [cytoplasm] | several | - | - | -
Ubiquinone-8 uptake via ABC transporter | ATP [cytoplasm] + H2O [cytoplasm] + Ubiquinone-8 [extracellular] → ADP [cytoplasm] + H+ [cytoplasm] + phosphate [cytoplasm] + Ubiquinone-8 [cytoplasm] | several | - | - | -
riboflavin transport in via proton symport reversible | H+ [extracellular] + Riboflavin [extracellular] ⇌ H+ [cytoplasm] + Riboflavin [cytoplasm] | several | - | g.26658.CDS.451 | -
Riboflavin Transport (ATP Dependent) | ATP [cytoplasm] + H2O [cytoplasm] + Riboflavin [extracellular] → ADP [cytoplasm] + H+ [cytoplasm] + phosphate [cytoplasm] + Riboflavin [cytoplasm] | several | - | 420889.6.889.peg | -
salicin transport via PEP:Pyr PTS | Phosphoenolpyruvate [cytoplasm] + Salicin [extracellular] → Pyruvate [cytoplasm] + Salicin 6-phosphate [cytoplasm] | several | - | g.26658.CDS.1098 and g.26658.CDS.913 and g.26658.CDS.402 and g.26658.CDS.1098 and g.26658.CDS.1098 | -
D sorbitol transport via PEPPyr PTS | Phosphoenolpyruvate [cytoplasm] + D-glucitol [extracellular] → Pyruvate [cytoplasm] + D-Sorbitol 6-phosphate [cytoplasm] | several | - | g.26658.CDS.913 and unknown genes and g.26658.CDS.402 and unknown gene | -
L-serine reversible transport via proton symport | H+ [extracellular] + L-serine [extracellular] ⇌ H+ [cytoplasm] + L-serine [cytoplasm] | several | - | g.26658.CDS.1174 or g.26658.CDS.761 | -
Siroheme transport via ABC system | ATP [cytoplasm] + H2O [cytoplasm] + Siroheme [extracellular] → ADP [cytoplasm] + H+ [cytoplasm] + phosphate [cytoplasm] + Siroheme [cytoplasm] | several | - | - | -
sulfate transport in via proton symport | H+ [extracellular] + sulfate [extracellular] ⇌ H+ [cytoplasm] + sulfate [cytoplasm] | several | - | g.26658.CDS.1579 | -
spermidine transport via ABC system | ATP [cytoplasm] + H2O [cytoplasm] + Spermidine [extracellular] → ADP [cytoplasm] + H+ [cytoplasm] + phosphate [cytoplasm] + Spermidine [cytoplasm] | several | 3.6.3.31 | unknown gene and g.26658.CDS.769 and unknown genes and g.26658.CDS.195 and g.26658.CDS.438 and g.26658.CDS.664 | -
succinate transport via proton symport | H+ [extracellular] + Succinate [extracellular] ⇌ H+ [cytoplasm] + Succinate [cytoplasm] | several | - | - | -
sucrose transport via PEP:Pyr PTS | Phosphoenolpyruvate [cytoplasm] + Sucrose [extracellular] → Pyruvate [cytoplasm] + Sucrose 6-phosphate [cytoplasm] | several | 2.7.1.69 | g.26658.CDS.402 and g.26658.CDS.913 and g.26658.CDS.587 and g.26658.CDS.587 | -
thiamine transport via ABC system | ATP [cytoplasm] + H2O [cytoplasm] + Thiamin [extracellular] → ADP [cytoplasm] + H+ [cytoplasm] + phosphate [cytoplasm] + Thiamin [cytoplasm] | several | - | 420889.6.1720.peg | -
L-threonine reversible transport via proton symport | H+ [extracellular] + L-threonine [extracellular] ⇌ H+ [cytoplasm] + L-threonine [cytoplasm] | several | - | - | -
trehalose transport via PEP:Pyr PTS | Phosphoenolpyruvate [cytoplasm] + Trehalose [extracellular] → Pyruvate [cytoplasm] + alpha,alpha-Trehalose 6-phosphate [cytoplasm] | several | 2.7.1.69 | g.26658.CDS.1851 and g.26658.CDS.913 and g.26658.CDS.1851 and g.26658.CDS.402 | -
L-tryptophan reversible transport via proton symport | H+ [extracellular] + L-tryptophan [extracellular] ⇌ H+ [cytoplasm] + L-tryptophan [cytoplasm] | several | - | - | -
L-tyrosine reversible transport via proton symport | H+ [extracellular] + L-tyrosine [extracellular] ⇌ H+ [cytoplasm] + L-tyrosine [cytoplasm] | several | - | - | -
uracil transport in via proton symport | H+ [extracellular] + uracil [extracellular] → H+ [cytoplasm] + uracil [cytoplasm] | several | - | g.26658.CDS.1339 | -
L-valine reversible transport via proton symport | H+ [extracellular] + L-valine [extracellular] ⇌ H+ [cytoplasm] + L-valine [cytoplasm] | several | - | - | -
zinc transport via ABC system | ATP [cytoplasm] + H2O [cytoplasm] + Zinc [extracellular] → ADP [cytoplasm] + H+ [cytoplasm] + phosphate [cytoplasm] + Zinc [cytoplasm] | several | 3.6.3.5 | g.26658.CDS.217 and g.26658.CDS.551 and g.26658.CDS.256 | -
Major Facilitator(MFS) TCDB:2.A.1.14.6 | Chloride [extracellular] ⇌ Chloride [cytoplasm] | several | - | g.26658.CDS.383 | -
7-Aminoclonazepam transport, reversible, hypothetical reaction | 7-Aminoclonazepam [extracellular] ⇌ 7-Aminoclonazepam [cytoplasm] | several | - | - | -
7-Amino Nitrozepam transport, reversible, hypothetical reaction | 7-Amino Nitrozepam [extracellular] ⇌ 7-Amino Nitrozepam [cytoplasm] | several | - | - | -
Chloramphenicol transport, reversible, hypothetical reaction | Chloramphenicol [extracellular] ⇌ Chloramphenicol [cytoplasm] | several | - | - | -
Clonazepam transport, reversible, hypothetical reaction | Clonazepam [extracellular] ⇌ Clonazepam [cytoplasm] | several | - | - | -
Nitrosochloramphenicol transport, reversible, hypothetical reaction | Nitrosochloramphenicol [extracellular] ⇌ Nitrosochloramphenicol [cytoplasm] | several | - | - | -
Nitrazepam transport, reversible, hypothetical reaction | Nitrazepam, Benzalin, Neozepam [extracellular] ⇌ Nitrazepam, Benzalin, Neozepam [cytoplasm] | several | - | - | -
Copper transport via ABC system | ATP [cytoplasm] + Cu2+ [extracellular] + H2O [cytoplasm] → ADP [cytoplasm] + Cu2+ [cytoplasm] + H+ [cytoplasm] + phosphate [cytoplasm] | several | 3.6.3.4 | g.26658.CDS.559 or g.26658.CDS.291 or g.26658.CDS.36 or g.26658.CDS.813 | -
Copper export via ATPase | ATP [cytoplasm] + Cu2+ [cytoplasm] + H2O [cytoplasm] → ADP [cytoplasm] + Cu2+ [extracellular] + H+ [cytoplasm] + phosphate [cytoplasm] | several | 3.6.3, 3.6.3.4 | g.26658.CDS.291 or g.26658.CDS.36 or g.26658.CDS.813 or g.26658.CDS.559 | -
Transport of L-Histidine by Y+ Transporter | L-histidine [cytoplasm] ⇌ L-histidine [extracellular] | several | - | 420889.6.232_16.peg | -
L histidine transport in via proton symport | H+ [extracellular] + L-histidine [extracellular] → H+ [cytoplasm] + L-histidine [cytoplasm] | several | - | - | -
potassium transport via uniport reversible (facilitated diffusion) | potassium [extracellular] ⇌ potassium [cytoplasm] | several | - | - | -
potassium proton antiporter irreversible | H+ [extracellular] + potassium [cytoplasm] → H+ [cytoplasm] + potassium [extracellular] | several | - | g.26658.CDS.1827 or g.26658.CDS.705 or g.26658.CDS.437 | -
malate-H+/na1[c]-lactate antiporter | 2 H+ [extracellular] + L-lactate [cytoplasm] + L-malate [extracellular] + Sodium [cytoplasm] ⇌ 2 H+ [cytoplasm] + L-lactate [extracellular] + L-malate [cytoplasm] + Sodium [extracellular] | several | - | g.26658.CDS.1740 | -
L-lactate reversible transport reversible | L-lactate [extracellular] ⇌ L-lactate [cytoplasm] | several | - | - | -
L-lactate reversible transport in via proton symport irreversible | H+ [extracellular] + L-lactate [extracellular] → H+ [cytoplasm] + L-lactate [cytoplasm] | several | - | - | -
Na+ lactate / malate H+ antiporter | H+ [cytoplasm] + D-lactate [extracellular] + L-malate [cytoplasm] + Sodium [extracellular] ⇌ H+ [extracellular] + D-lactate [cytoplasm] + L-malate [extracellular] + Sodium [cytoplasm] | several | - | g.26658.CDS.1740 | -
na1[c]/malate symporter | L-malate [extracellular] + Sodium [extracellular] ⇌ L-malate [cytoplasm] + Sodium [cytoplasm] | several | - | g.26658.CDS.1740 | -
magnesium transport via ABC system | ATP [cytoplasm] + H2O [cytoplasm] + magnesium [extracellular] → ADP [cytoplasm] + H+ [cytoplasm] + magnesium [cytoplasm] + phosphate [cytoplasm] | several | 3.6.3.2 | - | -
magnesium transport in/out via permease (no H+) | magnesium [cytoplasm] ⇌ magnesium [extracellular] | several | - | g.26658.CDS.1722 | -
D-ribose transport out via ABC system | ATP [cytoplasm] + H2O [cytoplasm] + D-ribose [cytoplasm] → ADP [cytoplasm] + H+ [cytoplasm] + phosphate [cytoplasm] + D-ribose [extracellular] | several | - | g.26658.CDS.392 and unknown genes | -
D-ribose transport via ABC system | ATP [cytoplasm] + H2O [cytoplasm] + D-ribose [extracellular] → ADP [cytoplasm] + H+ [cytoplasm] + phosphate [cytoplasm] + D-ribose [cytoplasm] | several | 3.6.3.17 | (unknown gene and g.26658.CDS.392 and unknown genes or g.26658.CDS.503 | -